One subsystem of 143387.63 (emmamglass/PATHGENN), a genome-scale metabolic model of Fusobacterium necrophorum subsp. funduliforme: 6 reactions and 5 genes.
The model file names no subsystems; reactions are grouped by the subsystem or pathway that their identifiers have in BiGG, VMH, KEGG or MetaCyc, so a group may be only a fragment of its pathway.
Gene identifiers with a prefix, such as fnf:BSQ88_08560, appear to be sequence matches in KEGG and can belong to other species.

reaction | equation | compartment | EC | gene rule | PMID
GLUTATHIONE PEROXIDASE 6 | H2O2 + 2 GSH => 2 H2O + Oxidized glutathione | cytosol | 1.11.1.9 | fnf:BSQ88_08560 | -
(5-Glutamyl)-peptide:amino-acid 5-glutamyltransferase | R-S-Glutathione + H2O <=> R-S-Cysteinylglycine + L-Glutamate | cytosol | 2.3.2.2 | hpaz:K756_11830 | -
Glutathione Gamma-Glutamylaminopeptidase | H2O + GSH <=> L-Glutamate + Cys-Gly | cytosol | 2.3.2.2, 3.4.19.13 | hpaz:K756_11830 | -
L-cysteinylglycine dipeptidase | Cys-Gly + H2O <=> Glycine + L-Cysteine | cytosol | 3.4.11.1, 3.4.11.2, 3.4.11.23 | fnf:BSQ88_03060 or fnf:BSQ88_05530 or fnf:BSQ88_03635 | -
Cytosol Aminopeptidase | R-S-Cysteinylglycine + H2O <=> R-S-Alanine + Glycine | cytosol | 3.4.11.1, 3.4.11.2, 3.4.11.23 | fnf:BSQ88_03060 or fnf:BSQ88_05530 or fnf:BSQ88_03635 | -
Glutathione:L-Amino-Acid 5-Glutamyltransferase | L-Amino acid + GSH <=> (5-L-Glutamyl)-L-amino acid + Cys-Gly | cytosol | 2.3.2.2 | hpaz:K756_11830 | -

Subsystem: Glutathione metabolism